EMBL GEMs Capnocytophaga granulosa ATCC 51502: Valine, leucine, and isoleucine metabolism
Organism: Capnocytophaga granulosa ATCC 51502
4 reactions and 3 genes.
The model file names no subsystems; reactions are grouped by the subsystem or pathway that their identifiers have in BiGG, VMH, KEGG or MetaCyc, so a group may be only a fragment of its pathway.

- 2-Oxoglutarate + L-Isoleucine <=> (S)-3-Methyl-2-oxopentanoate + L-Glutamate in the cytosol. Isoleucine transaminase (EC 2.6.1.42), encoded by DY242_RS08715 or DY242_RS01790.
- 2-Oxoglutarate + L-Leucine <=> 4-Methyl-2-oxopentanoate + L-Glutamate in the cytosol. Leucine transaminase (EC 2.6.1.67), encoded by DY242_RS08715 or DY242_RS01790.
- 2-Oxoglutarate + L-Valine <=> 3-Methyl-2-oxobutanoate + L-Glutamate in the cytosol. Valine transaminase (EC 2.6.1.6), encoded by DY242_RS08715 or DY242_RS01790.
- L-Threonine => 2-Oxobutanoate + Ammonium in the cytosol. L-threonine deaminase (EC 4.3.1.19), encoded by WP_016419724.1.

Genes: DY242_RS08715, DY242_RS01790, WP_016419724.1